iRC1080-Chapman2 (AaronGao95/MNA): genome-scale metabolic model of an organism or community that the file does not name
File iRC1080-Chapman2.xml in the GitHub repository AaronGao95/MNA.

The model has 2191 reactions, 1706 metabolites and 1086 genes. Metabolites by compartment: cytosol 675, chloroplast 457, mitochondria 265, glyoxysome 75, extra-organism 70, nucleus 50, thylakoid Lumen 45, Golgi Apparatus 26, eyespot 24, flagellum 19.

Subsystems (reactions, genes):
- Glycerolipid metabolism: 348, 49
- Transport, chloroplast: 119, 60
- Transport, mitochondria: 113, 60
- Purine metabolism: 112, 83
- Pyrimidine metabolism: 75, 46
- Glycerophospholipid metabolism: 73, 35
- Transport, extracellular: 65, 40
- Fatty acid biosynthesis: 59, 26
- Porphyrin and chlorophyll metabolism: 53, 49
- Biosynthesis of steroids: 51, 31
- Glycolysis / Gluconeogenesis: 49, 41
- Fatty acid metabolism: 46, 20
- Exchange: 45, 0
- Pyruvate metabolism: 44, 51
- Glycine, serine and threonine metabolism: 33, 38
- Carbon fixation: 33, 37
- Valine, leucine and isoleucine degradation: 33, 21
- Transport, glyoxysome: 32, 22
- Arginine and proline metabolism: 30, 19
- Methionine metabolism: 27, 23
- Phenylalanine, tyrosine and tryptophan biosynthesis: 27, 24
- Demand: 26, 0
- Inositol phosphate metabolism: 26, 13
- N-Glycan biosynthesis: 26, 17
- Histidine metabolism: 25, 12
- Valine, leucine and isoleucine biosynthesis: 25, 15
- Fatty acid elongation in mitochondria: 24, 7
- TCA cycle: 24, 21
- Glutamate metabolism: 23, 24
- Carotenoid biosynthesis: 23, 15
- O-Glycan biosynthesis: 23, 10
- Nitrogen metabolism: 22, 27
- Galactose metabolism: 22, 15
- Glyoxylate metabolism: 22, 33
- Pantothenate and CoA biosynthesis: 21, 18
- Propanoate metabolism: 21, 15
- Alanine and aspartate metabolism: 20, 28
- Butanoate metabolism: 19, 12
- Transport, thylakoid lumen: 18, 4
- Folate biosynthesis: 18, 12
- Pentose phosphate pathway: 18, 16
- Selenoamino acid metabolism: 18, 16
- Nicotinate and nicotinamide metabolism: 17, 12
- One carbon pool by folate: 16, 13
- Retinol metabolism: 16, 12
- Transport, nucleus: 15, 2
- Fructose and mannose metabolism: 15, 17
- Starch and sucrose metabolism: 15, 16
- Cysteine metabolism: 14, 18
- Riboflavin metabolism: 13, 11
- Vitamin B6 metabolism: 13, 11
- Spectral decomposition: 12, 0
- Transport, eyespot: 12, 0
- Biosynthesis of unsaturated fatty acids: 12, 12
- beta-Alanine metabolism: 11, 12
- Drug metabolism - cytochrome P450: 11, 6
- CO2 fixation: 11, 18
- Amino sugar and nucleotide sugar metabolism: 10, 10
- Urea cycle and metabolism of amino groups: 10, 7
- Drug metabolism - other enzymes: 10, 13
- Sphingolipid metabolism: 10, 8
- Cysteine and methionine metabolism: 9, 12
- Sulfur metabolism: 9, 21
- Lysine biosynthesis: 9, 11
- Oxidative phosphorylation: 9, 49
- Reactions with no subsystem: 9, 57
- Polyamine metabolism: 8, 7
- Starch metabolism: 7, 20
- Transport, flagella: 7, 6
- Transport, Golgi: 7, 1
- Glutathione metabolism: 7, 5
- Tyrosine metabolism: 7, 8
- Cofactor recycling: 4, 10
- Linoleic acid metabolism: 4, 2
- Biomass: 3, 0
- Ascorbate and aldarate metabolism: 3, 4
- Terpenoid backbone biosynthesis: 3, 1
- Urea degradation: 3, 2
- High-mannose type N-glycan biosynthesis: 2, 2
- Methane metabolism: 2, 3
- Protein synthesis: 1, 0
- ATP maintenance: 1, 0
- Tryptophan metabolism: 1, 2

Biomass reaction spectral decomposition of growth room: photon (380 to 750 nm, visible spectrum) [extra-organism] => 4.11266e-05 photon (281 to 306 nm, UVB) [cytosol] + 0.0754123 photon (406 to 454 nm, indigo/blue) [thylakoid Lumen] + 0.117406 photon (378 to 482 nm, violet/blue) [thylakoid Lumen] + 0.0830332 photon (417 to 472 nm, indigo/blue) [chloroplast] + 0.0941283 photon (451 to 526 nm, blue/green) [eyespot] + 0.20333 photon (608 to 666 nm, orange/red) [chloroplast] + 0.0570026 photon (659 to 684 nm, red) [thylakoid Lumen] + 0.0643077 photon (662 to 691 nm, red) [thylakoid Lumen]

Biomass reaction Biomass (autotrophic): 0.0370622 Acetate [cytosol] + 0.000504182 alpha-Carotene [chloroplast] + 0.273747 L-Alanine [cytosol] + 0.000100836 Antheraxanthin [thylakoid Lumen] + 0.524141 L-Arabinose [cytosol] + 0.150197 L-Arginine [cytosol] + 0.067831 L-Asparagine [cytosol] + 0.067831 L-Aspartate [cytosol] + 0.001185 2'-O-all-cis-5,9,12,15-octadecatetraenoyl-sulfoquinovosyldiacylglycerol (2'-18:4(5,9,12,15)/18:1(11Z)/16:0) [cytosol] + 0.001185 2'-O-all-cis-5,9,12,15-octadecatetraenoyl-sulfoquinovosyldiacylglycerol (2'-18:4(5,9,12,15)/18:1(9Z)/16:0) [cytosol] + 0.00118721 2'-O-all-cis-5,9,12,15-octadecatetraenoyl-sulfoquinovosyldiacylglycerol (2'-18:4(5,9,12,15)/18:2(9Z,12Z)/16:0) [cytosol] + 0.00118944 2'-O-all-cis-5,9,12,15-octadecatetraenoyl-sulfoquinovosyldiacylglycerol (2'-18:4(5,9,12,15)/18:3(9Z,12Z,15Z)/16:0) [cytosol] + 0.00118279 2'-O-all-cis-5,9,12-octadecatrienoyl-sulfoquinovosyldiacylglycerol (2'-18:3(5,9,12)/18:1(11Z)/16:0) [cytosol] + 0.00118279 2'-O-all-cis-5,9,12-octadecatrienoyl-sulfoquinovosyldiacylglycerol (2'-18:3(5,9,12)/18:1(9Z)/16:0) [cytosol] + 0.001185 2'-O-all-cis-5,9,12-octadecatrienoyl-sulfoquinovosyldiacylglycerol (2'-18:3(5,9,12)/18:2(9Z,12Z)/16:0) [cytosol] + 0.00118722 2'-O-all-cis-5,9,12-octadecatrienoyl-sulfoquinovosyldiacylglycerol (2'-18:3(5,9,12)/18:3(9Z,12Z,15Z)/16:0) [cytosol] + 29.9486 ATP [cytosol] + 0.0252635 Butyrate (n-C4:0) [cytosol] + 0.00141171 beta-Carotene [thylakoid Lumen] + 0.0100836 Chlorophyll a [thylakoid Lumen] + 0.0165469 Chlorophyll b [thylakoid Lumen] + 0.104206 CTP [cytosol] + 0.00242254 L-Cysteine [cytosol] + 0.00217969 dATP [cytosol] + 0.00387501 dCTP [cytosol] + 0.0017281 Digalactosyldiacylglycerol (1-(9Z)-octadecenoyl,2-hexadecanoyl, 18:1(9Z)/16:0) [chloroplast] + 0.000299752 Digalactosyldiacylglycerol (1-(9Z)-octadecenoyl,2-(7Z)-hexadecenoyl, 18:1(9Z)/16:1(7Z)) [chloroplast] + 0.000299752 Digalactosyldiacylglycerol (1-(9Z)-octadecenoyl,2-(9Z)-hexadecenoyl, 18:1(9Z)/16:1(9Z)) [chloroplast] + 0.000400552 Digalactosyldiacylglycerol (1-(9Z)-octadecenoyl,2-(7Z,10Z)-hexadecadienoyl, 18:1(9Z)/16:2(7Z,10Z)) [chloroplast] + 0.000200717 Digalactosyldiacylglycerol (1-(9Z)-octadecenoyl,2-(4Z,7Z,10Z)-hexadecatrienoyl, 18:1(9Z)/16:3(4Z,7Z,10Z)) [chloroplast] + 0.000200717 Digalactosyldiacylglycerol (1-(9Z)-octadecenoyl,2-(7Z,10Z,13Z)-hexadecatrienoyl, 18:1(9Z)/16:3(7Z,10Z,13Z)) [chloroplast] + 0.00333054 Digalactosyldiacylglycerol (1-(9Z,12Z)-octadecadienoyl,2-hexadecanoyl, 18:2(9Z,12Z)/16:0) [chloroplast] + 0.00030041 Digalactosyldiacylglycerol (1-(9Z,12Z)-octadecadienoyl,2-(7Z)-hexadecenoyl, 18:2(9Z,12Z)/16:1(7Z)) [chloroplast] + 0.00030041 Digalactosyldiacylglycerol (1-(9Z,12Z)-octadecadienoyl,2-(9Z)-hexadecenoyl, 18:2(9Z,12Z)/16:1(9Z)) [chloroplast] + 0.000535244 Digalactosyldiacylglycerol (1-(9Z,12Z)-octadecadienoyl,2-(7Z,10Z)-hexadecadienoyl, 18:2(9Z,12Z)/16:2(7Z,10Z)) [chloroplast] + 0.000268213 Digalactosyldiacylglycerol (1-(9Z,12Z)-octadecadienoyl,2-(4Z,7Z,10Z)-hexadecatrienoyl, 18:2(9Z,12Z)/16:3(4Z,7Z,10Z)) [chloroplast] + 0.000268213 Digalactosyldiacylglycerol (1-(9Z,12Z)-octadecadienoyl,2-(7Z,10Z,13Z)-hexadecatrienoyl, 18:2(9Z,12Z)/16:3(7Z,10Z,13Z)) [chloroplast] + 0.00240328 Digalactosyldiacylglycerol (1-(9Z,12Z,15Z)-octadecatrienoyl,2-hexadecanoyl, 18:3(9Z,12Z,15Z)/16:0) [chloroplast] + 0.000536431 Digalactosyldiacylglycerol (1-(9Z,12Z,15Z)-octadecatrienoyl,2-(7Z,10Z)-hexadecadienoyl, 18:3(9Z,12Z,15Z)/16:2(7Z,10Z)) [chloroplast] + 0.000739223 Digalactosyldiacylglycerol (1-(9Z,12Z,15Z)-octadecatrienoyl,2-(4Z,7Z,10Z)-hexadecatrienoyl, 18:3(9Z,12Z,15Z)/16:3(4Z,7Z,10Z)) [chloroplast] + 0.000739223 Digalactosyldiacylglycerol (1-(9Z,12Z,15Z)-octadecatrienoyl,2-(7Z,10Z,13Z)-hexadecatrienoyl, 18:3(9Z,12Z,15Z)/16:3(7Z,10Z,13Z)) [chloroplast] + 0.000269407 Digalactosyldiacylglycerol (1-(9Z,12Z,15Z)-octadecatrienoyl,2-(4Z,7Z,10Z,13Z)-hexadecatetraenoyl, 18:3(9Z,12Z,15Z)/16:4(4Z,7Z,10Z,13Z)) [chloroplast] + 0.00387501 dGTP [cytosol] + 7.6956e-05 diacylglyceryl-N,N,N-trimethylhomoserine (16:0/18:1(11Z)) [cytosol] + 7.6956e-05 diacylglyceryl-N,N,N-trimethylhomoserine (16:0/18:1(9Z)) [cytosol] + 0.00111119 diacylglyceryl-N,N,N-trimethylhomoserine (16:0/18:2(9Z,12Z)) [cytosol] + 0.00389987 diacylglyceryl-N,N,N-trimethylhomoserine (16:0/18:3(5Z,9Z,12Z)) [cytosol] + 0.00209495 diacylglyceryl-N,N,N-trimethylhomoserine (16:0/18:4(5Z,9Z,12Z,15Z)) [cytosol] + 7.43346e-05 diacylglyceryl-N,N,N-trimethylhomoserine (18:1(11Z)/18:1(11Z)) [cytosol] + 7.43346e-05 diacylglyceryl-N,N,N-trimethylhomoserine (18:1(11Z)/18:1(9Z)) [cytosol] + 0.000201233 diacylglyceryl-N,N,N-trimethylhomoserine (18:1(11Z)/18:2(9Z,12Z)) [cytosol] + 0.000403535 diacylglyceryl-N,N,N-trimethylhomoserine (18:1(11Z)/18:3(5Z,9Z,12Z)) [cytosol] + 0.000269737 diacylglyceryl-N,N,N-trimethylhomoserine (18:1(11Z)/18:4(5Z,9Z,12Z,15Z)) [cytosol] + 7.43346e-05 diacylglyceryl-N,N,N-trimethylhomoserine (18:1(9Z)/18:1(11Z)) [cytosol] + 7.43346e-05 diacylglyceryl-N,N,N-trimethylhomoserine (18:1(9Z)/18:1(9Z)) [cytosol] + 0.000201233 diacylglyceryl-N,N,N-trimethylhomoserine (18:1(9Z)/18:2(9Z,12Z)) [cytosol] + 0.000403535 diacylglyceryl-N,N,N-trimethylhomoserine (18:1(9Z)/18:3(5Z,9Z,12Z)) [cytosol] + 0.000269737 diacylglyceryl-N,N,N-trimethylhomoserine (18:1(9Z)/18:4(5Z,9Z,12Z,15Z)) [cytosol] + 7.45306e-05 diacylglyceryl-N,N,N-trimethylhomoserine (18:2(9Z,12Z)/18:1(11Z)) [cytosol] + 7.45306e-05 diacylglyceryl-N,N,N-trimethylhomoserine (18:2(9Z,12Z)/18:1(9Z)) [cytosol] + 0.00040353 diacylglyceryl-N,N,N-trimethylhomoserine (18:2(9Z,12Z)/18:2(9Z,12Z)) [cytosol] + 0.00161842 diacylglyceryl-N,N,N-trimethylhomoserine (18:2(9Z,12Z)/18:3(5Z,9Z,12Z)) [cytosol] + 7.5126e-05 diacylglyceryl-N,N,N-trimethylhomoserine (18:2(9Z,12Z)/18:4(5Z,9Z,12Z,15Z)) [cytosol] + 0.000336279 diacylglyceryl-N,N,N-trimethylhomoserine (18:3(9Z,12Z,15Z)/18:1(11Z)) [cytosol] + 0.000336279 diacylglyceryl-N,N,N-trimethylhomoserine (18:3(9Z,12Z,15Z)/18:1(9Z)) [cytosol] + 0.00108183 diacylglyceryl-N,N,N-trimethylhomoserine (18:3(9Z,12Z,15Z)/18:3(5Z,9Z,12Z)) [cytosol] + 0.000406767 diacylglyceryl-N,N,N-trimethylhomoserine (18:3(9Z,12Z,15Z)/18:4(5Z,9Z,12Z,15Z)) [cytosol] + 0.00217969 dTTP [cytosol] + 0.696996 D-Galactose [cytosol] + 0.081155 L-Glutamine [cytosol] + 0.081155 L-Glutamate [cytosol] + 0.102958 Glycine [cytosol] + 0.0120835 Glycerol [cytosol] + 0.104206 GTP [cytosol] + 29.89 H2O [cytosol] + 0.00121127 L-Histidine [cytosol] + 0.0327043 L-Isoleucine [cytosol] + 0.0823663 L-Leucine [cytosol] + 0.000655436 Loroxanthin [thylakoid Lumen] + 0.00126045 Lutein [thylakoid Lumen] + 0.018169 L-Lysine [cytosol] + 0.328363 D-Mannose [cytosol] + 0.00242254 L-Methionine [cytosol] + 0.000200493 Monogalactosyldiacylglycerol (1-(9Z,12Z)-octadecadienoyl,2-hexadecanoyl, 18:2(9Z,12Z)/16:0) [chloroplast] + 0.00020103 Monogalactosyldiacylglycerol (1-(9Z,12Z)-octadecadienoyl,2-(7Z)-hexadecenoyl, 18:2(9Z,12Z)/16:1(7Z)) [chloroplast] + 0.00020103 Monogalactosyldiacylglycerol (1-(9Z,12Z)-octadecadienoyl,2-(9Z)-hexadecenoyl, 18:2(9Z,12Z)/16:1(9Z)) [chloroplast] + 0.000403142 Monogalactosyldiacylglycerol (1-(9Z,12Z)-octadecadienoyl,2-(7Z,10Z)-hexadecadienoyl, 18:2(9Z,12Z)/16:2(7Z,10Z)) [chloroplast] + 0.000404224 Monogalactosyldiacylglycerol (1-(9Z,12Z)-octadecadienoyl,2-(4Z,7Z,10Z)-hexadecatrienoyl, 18:2(9Z,12Z)/16:3(4Z,7Z,10Z)) [chloroplast] + 0.000404224 Monogalactosyldiacylglycerol (1-(9Z,12Z)-octadecadienoyl,2-(7Z,10Z,13Z)-hexadecatrienoyl, 18:2(9Z,12Z)/16:3(7Z,10Z,13Z)) [chloroplast] + 0.00324254 Monogalactosyldiacylglycerol (1-(9Z,12Z)-octadecadienoyl,2-(4Z,7Z,10Z,13Z)-hexadecatetraenoyl, 18:2(9Z,12Z)/16:4(4Z,7Z,10Z,13Z)) [chloroplast] + 0.00020103 Monogalactosyldiacylglycerol (1-(9Z,12Z,15Z)-octadecatrienoyl,2-hexadecanoyl, 18:3(9Z,12Z,15Z)/16:0) [chloroplast] + 0.00040423 Monogalactosyldiacylglycerol (1-(9Z,12Z,15Z)-octadecatrienoyl,2-(7Z,10Z)-hexadecadienoyl, 18:3(9Z,12Z,15Z)/16:2(7Z,10Z)) [chloroplast] + 0.00324254 Monogalactosyldiacylglycerol (1-(9Z,12Z,15Z)-octadecatrienoyl,2-(4Z,7Z,10Z)-hexadecatrienoyl, 18:3(9Z,12Z,15Z)/16:3(4Z,7Z,10Z)) [chloroplast] + 0.00324254 Monogalactosyldiacylglycerol (1-(9Z,12Z,15Z)-octadecatrienoyl,2-(7Z,10Z,13Z)-hexadecatrienoyl, 18:3(9Z,12Z,15Z)/16:3(7Z,10Z,13Z)) [chloroplast] + 0.0284491 Monogalactosyldiacylglycerol (1-(9Z,12Z,15Z)-octadecatrienoyl,2-(4Z,7Z,10Z,13Z)-hexadecatetraenoyl, 18:3(9Z,12Z,15Z)/16:4(4Z,7Z,10Z,13Z)) [chloroplast] + 0.0005546 Neoxanthin [thylakoid Lumen] + 0.00191944 1-Phosphatidyl-D-myo-inositol (1-(11Z)-octadecenoyl,2-hexadecanoyl, 18:1(11Z)/16:0) [cytosol] + 0.000258387 1-Phosphatidyl-D-myo-inositol (1-(9Z)-octadecenoyl,2-hexadecanoyl, 18:1(9Z)/16:0) [cytosol] + 0.00234571 phosphatidylethanolamine (18:0/18:3(5Z,9Z,12Z)) [cytosol] + 0.000653357 phosphatidylethanolamine (18:0/18:4(5Z,9Z,12Z,15Z)) [cytosol] + 0.00310733 phosphatidylethanolamine (18:1(11Z)/18:3(5Z,9Z,12Z)) [cytosol] + 0.000127175 phosphatidylethanolamine (18:1(11Z)/18:4(5Z,9Z,12Z,15Z)) [cytosol] + 9.41615e-05 phosphatidylethanolamine (18:1(9Z)/18:3(5Z,9Z,12Z)) [cytosol] + 3.85379e-06 phosphatidylethanolamine (18:1(9Z)/18:4(5Z,9Z,12Z,15Z)) [cytosol] + 0.000196544 phosphatidylethanolamine (18:2(9Z,12Z)/18:3(5Z,9Z,12Z)) [cytosol] + 0.000611114 Phosphatidylglycerol (1-(11Z)-octadecenoyl,2-hexadecanoyl, 18:1(11Z)/16:0) [chloroplast] + 0.000449362 Phosphatidylglycerol (1-(11Z)-octadecenoyl,2-(3E)-hexadecenoyl, 18:1(11Z)/16:1(3E)) [chloroplast] + 0.000611114 Phosphatidylglycerol (1-(9Z)-octadecenoyl,2-hexadecanoyl, 18:1(9Z)/16:0) [chloroplast] + 0.000449362 Phosphatidylglycerol (1-(9Z)-octadecenoyl,2-(3E)-hexadecenoyl, 18:1(9Z)/16:1(3E)) [chloroplast] + 0.00073531 Phosphatidylglycerol (1-(9Z,12Z)-octadecadienoyl,2-hexadecanoyl, 18:2(9Z,12Z)/16:0) [chloroplast] + 0.00335883 Phosphatidylglycerol (1-(9Z,12Z)-octadecadienoyl,2-(3E)-hexadecenoyl, 18:2(9Z,12Z)/16:1(3E)) [chloroplast] + 0.000737304 Phosphatidylglycerol (1-(9Z,12Z,15Z)-octadecatrienoyl,2-hexadecanoyl, 18:3(9Z,12Z,15Z)/16:0) [chloroplast] + 0.00123218 Phosphatidylglycerol (1-(9Z,12Z,15Z)-octadecatrienoyl,2-(3E)-hexadecenoyl, 18:3(9Z,12Z,15Z)/16:1(3E)) [chloroplast] + 0.0339155 L-Phenylalanine [cytosol] + 0.030046 Propionate (n-C3:0) [cytosol] + 0.0472395 L-Proline [cytosol] + 1.03784e-06 Rhodopsin [eyespot] + 0.0205916 L-Serine [cytosol] + 0.00244536 Sulfoquinovosyldiacylglycerol (dihexadecanoyl, n-C16:0) [chloroplast] + 0.000483215 Sulfoquinovosyldiacylglycerol (1-(11Z)-octadecenoyl,2-hexadecanoyl, 18:1(11Z)/16:0) [chloroplast] + 0.000483215 Sulfoquinovosyldiacylglycerol (1-(9Z)-octadecenoyl,2-hexadecanoyl, 18:1(9Z)/16:0) [chloroplast] + 0.000726603 Sulfoquinovosyldiacylglycerol (1-(9Z,12Z)-octadecadienoyl,2-hexadecanoyl, 18:2(9Z,12Z)/16:0) [chloroplast] + 0.000776961 Sulfoquinovosyldiacylglycerol (1-(9Z,12Z,15Z)-octadecatrienoyl,2-hexadecanoyl, 18:3(9Z,12Z,15Z)/16:0) [chloroplast] + 0.00640793 starch n=300 repeat units (80 repeat units amylose, 220 repeat units amylopectin, corresponds to maize starch) [chloroplast] + 0.00132863 Triacylglycerol (16:0/18:1(11Z)/16:0) [cytosol] + 0.00128536 Triacylglycerol (16:0/18:1(11Z)/18:0) [cytosol] + 0.00128838 Triacylglycerol (16:0/18:1(11Z)/18:1(11Z)) [cytosol] + 0.00128838 Triacylglycerol (16:0/18:1(11Z)/18:1(9Z)) [cytosol] + 0.00129445 Triacylglycerol (16:0/18:1(11Z)/18:3(5Z,9Z,12Z)) [cytosol] + 0.0012975 Triacylglycerol (16:0/18:1(11Z)/18:4(5Z,9Z,12Z,15Z)) [cytosol] + 0.00132863 Triacylglycerol (16:0/18:1(9Z)/16:0) [cytosol] + 0.00128536 Triacylglycerol (16:0/18:1(9Z)/18:0) [cytosol] + 0.00128838 Triacylglycerol (16:0/18:1(9Z)/18:1(11Z)) [cytosol] + 0.00128838 Triacylglycerol (16:0/18:1(9Z)/18:1(9Z)) [cytosol] + 0.00129445 Triacylglycerol (16:0/18:1(9Z)/18:3(5Z,9Z,12Z)) [cytosol] + 0.0012975 Triacylglycerol (16:0/18:1(9Z)/18:4(5Z,9Z,12Z,15Z)) [cytosol] + 0.00128536 Triacylglycerol (18:0/18:1(9Z)/16:0) [cytosol] + 0.00124483 Triacylglycerol (18:0/18:1(9Z)/18:0) [cytosol] + 0.00124766 Triacylglycerol (18:0/18:1(9Z)/18:1(11Z)) [cytosol] + 0.00124766 Triacylglycerol (18:0/18:1(9Z)/18:1(9Z)) [cytosol] + 0.00125335 Triacylglycerol (18:0/18:1(9Z)/18:3(5Z,9Z,12Z)) [cytosol] + 0.00125621 Triacylglycerol (18:0/18:1(9Z)/18:4(5Z,9Z,12Z,15Z)) [cytosol] + 0.00128838 Triacylglycerol (18:1(11Z)/18:1(11Z)/16:0) [cytosol] + 0.00124766 Triacylglycerol (18:1(11Z)/18:1(11Z)/18:0) [cytosol] + 0.00125051 Triacylglycerol (18:1(11Z)/18:1(11Z)/18:1(11Z)) [cytosol] + 0.00125051 Triacylglycerol (18:1(11Z)/18:1(11Z)/18:1(9Z)) [cytosol] + 0.00125622 Triacylglycerol (18:1(11Z)/18:1(11Z)/18:3(5Z,9Z,12Z)) [cytosol] + 0.0012591 Triacylglycerol (18:1(11Z)/18:1(11Z)/18:4(5Z,9Z,12Z,15Z)) [cytosol] + 0.00128838 Triacylglycerol (18:1(11Z)/18:1(9Z)/16:0) [cytosol] + 0.00124766 Triacylglycerol (18:1(11Z)/18:1(9Z)/18:0) [cytosol] + 0.00125051 Triacylglycerol (18:1(11Z)/18:1(9Z)/18:1(11Z)) [cytosol] + 0.00125051 Triacylglycerol (18:1(11Z)/18:1(9Z)/18:1(9Z)) [cytosol] + 0.00125622 Triacylglycerol (18:1(11Z)/18:1(9Z)/18:3(5Z,9Z,12Z)) [cytosol] + 0.0012591 Triacylglycerol (18:1(11Z)/18:1(9Z)/18:4(5Z,9Z,12Z,15Z)) [cytosol] + 0.00128838 Triacylglycerol (18:1(9Z)/18:1(11Z)/16:0) [cytosol] + 0.00124766 Triacylglycerol (18:1(9Z)/18:1(11Z)/18:0) [cytosol] + 0.00125051 Triacylglycerol (18:1(9Z)/18:1(11Z)/18:1(11Z)) [cytosol] + 0.00125051 Triacylglycerol (18:1(9Z)/18:1(11Z)/18:1(9Z)) [cytosol] + 0.00125622 Triacylglycerol (18:1(9Z)/18:1(11Z)/18:3(5Z,9Z,12Z)) [cytosol] + 0.0012591 Triacylglycerol (18:1(9Z)/18:1(11Z)/18:4(5Z,9Z,12Z,15Z)) [cytosol] + 0.00128838 Triacylglycerol (18:1(9Z)/18:1(9Z)/16:0) [cytosol] + 0.00124766 Triacylglycerol (18:1(9Z)/18:1(9Z)/18:0) [cytosol] + 0.00125051 Triacylglycerol (18:1(9Z)/18:1(9Z)/18:1(11Z)) [cytosol] + 0.00125051 Triacylglycerol (18:1(9Z)/18:1(9Z)/18:1(9Z)) [cytosol] + 0.00125622 Triacylglycerol (18:1(9Z)/18:1(9Z)/18:3(5Z,9Z,12Z)) [cytosol] + 0.0012591 Triacylglycerol (18:1(9Z)/18:1(9Z)/18:4(5Z,9Z,12Z,15Z)) [cytosol] + 0.0823663 L-Threonine [cytosol] + 0.00121127 L-Tryptophan [cytosol] + 0.00121127 L-Tyrosine [cytosol] + 0.0586156 UTP [cytosol] + 0.0593522 L-Valine [cytosol] + 0.000352927 Violaxanthin [thylakoid Lumen] + 0.000302509 Zeaxanthin [thylakoid Lumen] => 29.89 ADP [cytosol] + 29.89 H+ [cytosol] + 29.89 Phosphate [cytosol]